P2_C2 (Mvgnu/glyclact): Tryptophan metabolism
Organism: an organism or community that the file does not name
4 reactions and 5 genes.
The model file names no subsystems; reactions are grouped by the subsystem or pathway that their identifiers have in BiGG, VMH, KEGG or MetaCyc, so a group may be only a fragment of its pathway.

- H+ + L-Tryptophan -> CO2 + Tryptamine cytosol in the cytosol. L-Tryptophan decarboxy-lyase (EC 4.1.1.28), no gene assigned.
- H2O + O2 + Tryptamine cytosol -> Hydrogen peroxide + Indole 3 acetaldehyde + Ammonium in the cytosol. Tryptamine:oxygen oxidoreductase(deaminating)(flavin-containing) (EC 1.4.3.21, 1.4.3.22, 1.4.3.4, 1.4.3.5, 1.4.3.6, 1.5.3.17), encoded by IIHBOHIA_00158 or IIHBOHIA_01586.
- H2O + Indole 3 acetaldehyde + NAD+ -> 2 H+ + Indole 3 acetate + NADH in the cytosol. Aldehyde dehydrogenase (indole-3-acetaldehyde, NAD) (EC 1.2.1.3), encoded by IIHBOHIA_00260.
- 2-Oxoglutarate + L-Tryptophan <-> L-Glutamate + Indolepyruvate in the cytosol. Tryptophan transaminase (EC 2.6.1.27), encoded by IIHBOHIA_01881 or IIHBOHIA_03346.

Genes: IIHBOHIA_00260, IIHBOHIA_01881, IIHBOHIA_03346, IIHBOHIA_00158, IIHBOHIA_01586